Andres (Talon-Jost/SynCom): L-phenylalanine degradation V
Organism: an organism or community that the file does not name
7 reactions and 3 genes.

1. 5,6,7,8-tetrahydropteridine:NAD+ oxidoreductase, EC 1.5.1.34
   NAD + Tetrahydropteridine <-> H+ + NADH + Dihydropteridine  (cytosol)
   Genes: gnl_DSMZ_unitig_0_quiver_consensus_5805955_5804780

2. 5,6,7,8-tetrahydropteridine:NADP+ oxidoreductase, EC 1.5.1.34
   NADP + Tetrahydropteridine <-> H+ + NADPH + Dihydropteridine  (cytosol)
   Genes: gnl_DSMZ_unitig_0_quiver_consensus_5805955_5804780

3. 5,6,7,8-tetrahydrobiopterin:NAD+ oxidoreductase, EC 1.5.1.34
   H+ + NADH + Dihydrobiopterin <-> NAD + Tetrahydrobiopterin  (cytosol)
   Genes: gnl_DSMZ_unitig_0_quiver_consensus_5805955_5804780

4. 5,6,7,8-tetrahydrobiopterin:NADP+ oxidoreductase, EC 1.5.1.34
   H+ + NADPH + Dihydrobiopterin <-> NADP + Tetrahydrobiopterin  (cytosol)
   Genes: gnl_DSMZ_unitig_0_quiver_consensus_5805955_5804780

5. L-Phenylalanine,tetrahydrobiopterin:oxygen oxidoreductase (4-hydroxylating), EC 1.14.16.1
   O2 + L-Phenylalanine + Tetrahydrobiopterin -> H2O + L-Tyrosine + Dihydrobiopterin  (cytosol)
   Genes: gnl_DSMZ_unitig_0_quiver_consensus_1771891_1771211

6. 4a-hydroxytetrahydrobiopterin hydro-lyase, EC 4.2.1.96
   4a-Hydroxytetrahydrobiopterin <-> H2O + Dihydrobiopterin  (cytosol)
   Genes: gnl_DSMZ_unitig_0_quiver_consensus_1770944_1770591

7. L-phenylalanine,tetrahydrobiopterin:oxygen oxidoreductase(4-hydroxylating), EC 1.14.16.1
   O2 + L-Phenylalanine + Tetrahydrobiopterin -> L-Tyrosine + 4a-Hydroxytetrahydrobiopterin  (cytosol)
   Genes: gnl_DSMZ_unitig_0_quiver_consensus_1771891_1771211